A KEGG organism pathway
Organism: Mycobacterium sp. EPa45 (Prokaryotes > Bacteria > Actinomycetota > Mycobacterium)
Derived from the reference map by orthology, which does not show that the pathway is active here.

Reactions:
  D-Arginine => D-Ornithine. D-Arginine + H2O <=> D-Ornithine + Urea (R02458, EC 3.5.3.10). Catalysed by guanidinobutyrase / D-arginase: AB431_18205, AB431_24470.
  L-Alanine <=> D-Alanine (R00401, EC 5.1.1.1). Catalysed by alanine racemase: AB431_06870.
  D-Alanine => D-Alanyl-D-alanine. ATP + 2 D-Alanine <=> ADP + Orthophosphate + D-Alanyl-D-alanine (R01150, EC 6.3.2.4). Catalysed by D-alanine-D-alanine ligase: AB431_10500.
  D-Glutamine => D-Glutamate. D-Glutamine + H2O <=> D-Glutamate + Ammonia (R01579, EC 3.5.1.2). Catalysed by phosphoribosylformylglycinamidine synthase subunit PurQ / glutaminase: AB431_25405.
  D-Glutamate => UDP-N-acetylmuramoyl-L-alanyl-D-glutamate. ATP + UDP-N-acetylmuramoyl-L-alanine + D-Glutamate <=> ADP + Orthophosphate + UDP-N-acetylmuramoyl-L-alanyl-D-glutamate (R02783, EC 6.3.2.9). Catalysed by UDP-N-acetylmuramoylalanine--D-glutamate ligase: murD (AB431_18625).
  L-Glutamate <=> D-Glutamate (R00260, EC 5.1.1.3). Catalysed by glutamate racemase: AB431_22035.
  LL-2,6-Diaminoheptanedioate <=> meso-2,6-Diaminoheptanedioate (R02735, EC 5.1.1.7). Catalysed by diaminopimelate epimerase: AB431_11785.
  meso-2,6-Diaminoheptanedioate => L-Lysine. meso-2,6-Diaminoheptanedioate <=> L-Lysine + CO2 (R00451, EC 4.1.1.20). Catalysed by diaminopimelate decarboxylase: AB431_22300.

This pathway is D-Amino acid metabolism - Mycobacterium sp. EPa45.
KEGG pathway mye00470
Class: Metabolism > Metabolism of other amino acids
